Pyruvate metabolism in Clostridiales bacterium UBA1701 / Clostridia bacterium CIM:MAG 26 (metagenomic species pangenome msp_0689)
Subsystem of Gut microbiome atlas model msp_0689, a genome-scale metabolic model of Clostridiales bacterium UBA1701 / Clostridia bacterium CIM:MAG 26 (metagenomic species pangenome msp_0689). It holds 8 reactions.
The model file names no subsystems; reactions are grouped by the subsystem or pathway that their identifiers have in BiGG, VMH, KEGG or MetaCyc, so a group may be only a fragment of its pathway.

- PPi + AMP + Phosphoenolpyruvate → ATP + Phosphate + Pyruvate + H+ in the cytosol. ATP:pyruvate,orthophosphate phosphotransferase (EC 2.7.9.1), no gene assigned.
- NAD + L-Malate ⇌ NADH + CO2 + Pyruvate in the cytosol. (S)-Malate:NADP+ oxidoreductase(oxaloacetate-decarboxylating) (EC 1.1.1.38, 1.1.1.39, 1.1.1.40, 4.1.1.3), no gene assigned.
- NADP + L-Malate ⇌ NADPH + CO2 + Pyruvate in the cytosol. (S)-Malate:NADP+ oxidoreductase(oxaloacetate-decarboxylating) (EC 1.1.1.38, 1.1.1.39, 1.1.1.40, 4.1.1.3), no gene assigned.
- NADH + Pyruvate + H+ → NAD + D-Lactate in the cytosol. (R)-Lactate:NAD+ oxidoreductase (EC 1.1.1.28), no gene assigned.
- Oxaloacetate + H+ → CO2 + Pyruvate in the cytosol. Oxaloacetate carboxy-lyase (EC 4.1.1.3), no gene assigned.
- H2O + (R)-S-Lactoylglutathione → GSH + H+ + D-Lactate in the cytosol. S-(2-Hydroxyacyl)glutathione hydrolase (EC 3.1.2.6), no gene assigned.
- (R)-S-Lactoylglutathione → GSH + 2-Oxopropanal in the cytosol. (R)-S-Lactoylglutathione methylglyoxal-lyase (isomerizing) (EC 4.4.1.5), no gene assigned.
- NADH + H+ + 2-Oxopropanal → NAD + D-Lactaldehyde in the cytosol. (R)-Lactaldehyde:NAD+ oxidoreductase (EC 1.1.1.78, 1.1.1.79, 1.1.1.21), no gene assigned.